2026093.4 (emmamglass/Gardnerella_Pangenome): Propanoate metabolism
Organism: Bifidobacteriaceae bacterium NR016
4 reactions and 4 genes.
The model file names no subsystems; reactions are grouped by the subsystem or pathway that their identifiers have in BiGG, VMH, KEGG or MetaCyc, so a group may be only a fragment of its pathway.
Identifiers like gva:HMPREF0424_0623 are KEGG genes, often of other species, which seem to stand in for this genome's matching genes.

1. ATP:propanoate phosphotransferase (rxn28091_c), EC 2.7.2.1, 2.7.2.15
   Propionate + ATP ⇌ ADP + Propionyl phosphate  (cytosol)
   Genes: gva:HMPREF0424_0623

2. PTAALT-RXN (rxn28107_c), EC 2.3.1.-, 2.3.1.222, 2.3.1.8
   Phosphate + Propionyl-CoA ⇌ Propionyl phosphate + CoA  (cytosol)
   Genes: gva:HMPREF0424_0624

3. 2-Hydroxybutyrate:NAD+ oxidoreductase (rxn00741_c), EC 1.1.1.27
   2-Hydroxybutyrate + NAD ⇌ NADH + H+ + 2-Oxobutyrate  (cytosol)
   Genes: gva:HMPREF0424_0663

4. 2-Oxobutanoate formate lyase (rxn35425_c), EC 2.3.1.-, 2.3.1.54
   2-Oxobutyrate + CoA ⇌ Formate + Propionyl-CoA  (cytosol)
   Genes: gva:HMPREF0424_0886